Mannan Metabolism in an organism or community that the file does not name
Subsystem of CS_bin_19_pep (JianfengLiu1/Biohydrogen_GEMs_iMeta), a genome-scale metabolic model of an organism or community that the file does not name. It holds 3 reactions and 1 gene.
The model file names no subsystems; reactions are grouped by the subsystem or pathway that their identifiers have in BiGG, VMH, KEGG or MetaCyc, so a group may be only a fragment of its pathway.

- H2O + Mannotetraose => D-Mannose + Mannotriose (beta-1,4) in the cytosol. Mannase, encoded by CS_bin_19_GM000583. MetaNetX MNXR101388.
- H2O + Mannotriose (beta-1,4) => D-Mannose + Mannobiose (beta-1,4) in the cytosol. Mannase, encoded by CS_bin_19_GM000583. MetaNetX MNXR101387.
- H2O + Mannobiose (beta-1,4) => 2 D-Mannose in the cytosol. Mannase, encoded by CS_bin_19_GM000583. MetaNetX MNXR101386.